One subsystem of SRR9220337.asm1 (Gibbons-Lab/2021_microbiome_course_data), a genome-scale metabolic model of an organism or community that the file does not name: 5 reactions and 10 genes.
The model file names no subsystems; reactions are grouped by the subsystem or pathway that their identifiers have in BiGG, VMH, KEGG or MetaCyc, so a group may be only a fragment of its pathway.

1. HPA permease
   3 Hydroxyphenylacetic acid C8H8O3 [periplasm] + H+ [periplasm] → 3 Hydroxyphenylacetic acid C8H8O3 [cytosol] + H+ [cytosol]
   Genes: k141_688_68
   MetaNetX MNXR94898

2. HPA monooxygenase, EC 1.14.13.3, 1.14.14.9
   3 Hydroxyphenylacetic acid C8H8O3 + H+ + NADH + O2 → 3-4-Dihydroxyphenylacetate + H2O + NAD+  (cytosol)
   Genes: k141_688_70 and k141_688_71
   KEGG R03299; MetaNetX MNXR94899

3. Aldehyde dehydrogenase  4 hydroxyphenylacetaldehyde  NAD, EC 1.2.1.53
   4-Hydroxyphenylacetaldehyde + H2O + NAD+ ⇌ 4-Hydroxyphenylacetate + 2 H+ + NADH  (cytosol)
   Genes: k141_216_4 or k141_382_8
   MetaNetX MNXR95004

4. OPET decarboxylase
   5-Carboxy-2-oxohept-3-enedioate + H+ → 2-Hydroxyhepta-2-4-dienedioate + CO2  (cytosol)
   Genes: k141_688_62
   MetaNetX MNXR142617

5. Phenylacetic acid transport via outer membrane porin
   Phenylacetic acid [extracellular space] ⇌ Phenylacetic acid [periplasm]
   Genes: k141_466_38 or k141_655_129 or k141_663_9 or k141_815_26
   MetaNetX MNXR102320

Subsystem: Aromatic Acid Breakdown